One subsystem of Paenibacillus_polymyxa_IIF5SW_B3 (RamanLab/Metabolic-Modelling-of-the-ISS-Microbiome), a genome-scale metabolic model of Paenibacillus polymyxa: 6 reactions and 5 genes.
The model file names no subsystems; reactions are grouped by the subsystem or pathway that their identifiers have in BiGG, VMH, KEGG or MetaCyc, so a group may be only a fragment of its pathway.

reaction | equation | compartment | EC | gene rule | PMID
D-erythrose 4-phosphate:NAD+ oxidoreductase | H2O + NAD + D-Erythrose4-phosphate -> NADH + 2 H+ + 4-Phosphoerythronate | cytosol | 1.2.1.72 | HUN97_20710 | -
Pyridoxamine-5'-phosphate:oxygen oxidoreductase (deaminating) | H2O + O2 + Pyridoxamine phosphate -> NH3 + Pyridoxal phosphate + H2O2 | cytosol | 1.4.3.5 | HUN97_10815 and HUN97_19730 | -
O-Phospho-4-hydroxy-L-threonine phospho-lyase (adding water) | H2O + 4-(Phosphonooxy)-threonine -> Phosphate + 4-Hydroxy-L-threonine | cytosol | 4.2.3.1 | HUN97_08500 | -
Pyridoxine 5-phosphate:oxygen oxidoreductase (deaminating) | O2 + Pyridoxine phosphate -> Pyridoxal phosphate + H2O2 | cytosol | 1.4.3.5 | HUN97_10815 and HUN97_19730 | -
O-Phospho-4-hydroxy-L-threonine:2-oxoglutarate aminotransferase | 2-Oxoglutarate + 4-(Phosphonooxy)-threonine <-> L-Glutamate + 2-Oxo-3-hydroxy-4-phosphobutanoate | cytosol | 2.6.1.52 | HUN97_03290 | -
Pyridoxal 5-phosphate synthase | D-Ribulose5-phosphate + Glyceraldehyde3-phosphate + L-Glutamine -> H+ + Pyridoxal phosphate + L-Glutamate + Phosphate + 3 H2O | cytosol | - | - | -

Genes: HUN97_20710, HUN97_10815, HUN97_19730, HUN97_08500, HUN97_03290

Subsystem: Vitamin B6 metabolism